Novobiocin biosynthesis in Mycobacterium sp. (strain Spyr1)
Subsystem of Path2Models BMID000000140578, a genome-scale metabolic model of Mycobacterium sp. (strain Spyr1). It holds 2 reactions and 3 genes.
The model assigns no subsystems; reactions are grouped by the KEGG pathway of their KEGG reaction, so a group may be only a fragment of its pathway. Arrows are two-way because the pipeline did not curate directions.

- 2-oxoglutarate + L-tyrosine zwitterion <=> 3-(4-hydroxyphenyl)pyruvate + L-glutamate in the intracellular. L-tyrosine:2-oxoglutarate aminotransferase (EC 2.6.1.1, 2.6.1.5, 2.6.1.57, 2.6.1.9), encoded by Mspyr1_29550 or Mspyr1_49890. KEGG R00734.
- prephenate + NAD(+) <=> NADH(2-) + CO(2) + 3-(4-hydroxyphenyl)pyruvate in the intracellular. Prephenate:NAD+ oxidoreductase(decarboxylating) (EC 1.3.1.12, 1.3.1.43, 1.3.1.52), encoded by Mspyr1_49700. KEGG R01728.

Genes: Mspyr1_29550, Mspyr1_49890, Mspyr1_49700